Organism: Mus musculus
Category: Metabolite Pathway / Metabolic
Propagated by homology from PW024199

Summary:
A triglyceride (TG, triacylglycerol, TAG, or triacylglyceride) is an ester derived from glycerol and three fatty acids. Triglycerides are the main constituents of body fat in humans and other animals, as well as vegetable fat. They are also present in the blood to enable the bidirectional transference of adipose fat and blood glucose from the liver, and are a major component of human skin oils. (Wikipedia) De novo biosynthesis of triglycerides is also known as the phosphatidic acid pathway, and it is mainly associated with the liver and adipose tissue. All membrane-localized enzymes are coloured dark green in the image. First, dihydroxyacetone phosphate (or glycerone phosphate) from glycolysis is used by the cytosolic enzyme glycerol-3-phosphate dehydrogenase [NAD(+)] to synthesize sn-glycerol 3-phosphate. Second, the mitochondrial outer membrane enzyme glycerol-3-phosphate acyltransferase esterifies an acyl-group to the sn-1 position of sn-glycerol 3-phosphate to form 1-acyl-sn-glycerol 3-phosphate (lysophosphatidic acid or LPA). The next three steps are localized to the endoplasmic reticulum membrane. The enzyme 1-acyl-sn-glycerol-3-phosphate acyltransferase converts LPA into phosphatidic acid (1,2-diacyl-sn-glycerol 3-phosphate) by esterifying an acyl-group to the sn-2 position of the glycerol backbone. Next, magnesium-dependent phosphatidate phosphatase catalyzes the conversion of phosphatidic acid into diacylglycerol. Last, the enzyme diacylglycerol O-acyltransferase synthesizes triacylglycerol from diacylglycerol and a fatty acyl-CoA.

Proteins:
Glycerol-3-phosphate dehydrogenase [NAD(+)], cytoplasmic (Gpd1, P13707); Glycerol-3-phosphate dehydrogenase [NAD(+)], cytoplasmic (Gpd1, Q5DTS5); Glycerol-3-phosphate acyltransferase; 1-acyl-sn-glycerol-3-phosphate acyltransferase

Genes in the diagram:
Gpam, Agpat1, Lpin1, Dgat1

Metabolites:
Coenzyme A; DG(20:3(5Z,8Z,11Z)/18:4(6Z,9Z,12Z,15Z)/0:0); Dihydroxyacetone phosphate; Glycerol 3-phosphate; Hydrogen Ion; LysoPA(20:3(5Z,8Z,11Z)/0:0); Meadoyl-CoA; NAD; NADH; PA(20:3(5Z,8Z,11Z)/18:4(6Z,9Z,12Z,15Z)); Phosphate; Stearidonoyl-CoA; TG(20:3(5Z,8Z,11Z)/18:4(6Z,9Z,12Z,15Z)/20:3(5Z,8Z,11Z)); Water

Reactions among these elements:
1. Dihydroxyacetone phosphate + NADH => Glycerol 3-phosphate + NAD; catalyst: Glycerol-3-phosphate dehydrogenase [NAD(+)], cytoplasmic (Gpd1)
2. Meadoyl-CoA + Glycerol 3-phosphate => Coenzyme A + LysoPA(20:3(5Z,8Z,11Z)/0:0); catalyst: Glycerol-3-phosphate acyltransferase (Gpam)
3. LysoPA(20:3(5Z,8Z,11Z)/0:0) + Stearidonoyl-CoA => Coenzyme A + PA(20:3(5Z,8Z,11Z)/18:4(6Z,9Z,12Z,15Z)); catalyst: 1-Acyl-sn-glycerol-3-phosphate acyltransferase
4. PA(20:3(5Z,8Z,11Z)/18:4(6Z,9Z,12Z,15Z)) + Water => DG(20:3(5Z,8Z,11Z)/18:4(6Z,9Z,12Z,15Z)/0:0) + Phosphate; catalyst: Phosphatidate phosphatase
5. DG(20:3(5Z,8Z,11Z)/18:4(6Z,9Z,12Z,15Z)/0:0) + Meadoyl-CoA => TG(20:3(5Z,8Z,11Z)/18:4(6Z,9Z,12Z,15Z)/20:3(5Z,8Z,11Z)) + Coenzyme A; catalyst: Diacylglycerol O-acyltransferase

References:
PMID 3027100, PMID 3755721, PMID 3015943, PMID 1721057, PMID 16682971, PMID 16141072, PMID 9299423, PMID 14656967, PMID 15367102, PMID 11792863, PMID 11138012, PMID 9789033

Pathway: De Novo Triacylglycerol Biosynthesis TG(20:3(5Z,8Z,11Z)/18:4(6Z,9Z,12Z,15Z)/20:3(5Z,8Z,11Z)) (SMP0136709, PW138377)